Methionine Metabolism in Limosilactobacillus reuteri
Subsystem of Lreu_IRT (Lactobacillus_reuteri_MM41A_GEM), a genome-scale metabolic model of Limosilactobacillus reuteri. It holds 17 reactions and 21 genes.
The model file names no subsystems; reactions are grouped by the subsystem or pathway that their identifiers have in BiGG, VMH, KEGG or MetaCyc, so a group may be only a fragment of its pathway.

1. Methionine transaminase (ARAT), EC 2.6.1.5, 2.6.1.57
   4-Methylthio-2-oxobutanoate + L-Glutamate <=> 2-Oxoglutarate + H+ + L-Methionine  (cytosol)
   Genes: LRIRT_RS04030

2. Methionine adenosyltransferase (METAT), EC 2.5.1.6
   ATP + H2O + L-Methionine => S-Adenosyl-L-methionine + Phosphate + Diphosphate  (cytosol)
   Genes: LRIRT_RS06665

3. Homocysteine S-methyltransferase (HCYSMT), EC 2.1.1.-, 2.1.1.10
   S-Adenosyl-L-methionine + L-Homocysteine => S-Adenosyl-L-homocysteine + H+ + L-Methionine  (cytosol)
   Genes: LRIRT_RS03220 or LRIRT_RS05655

4. S-adenosylhomocysteine nucleosidase (AHCYSNS), EC 3.2.2.9
   S-Adenosyl-L-homocysteine + H2O => Adenine + S-Ribosyl-L-homocysteine  (cytosol)
   Genes: LRIRT_RS03305

5. S-ribosylhomocysteine cleavage enzyme (RHCCE), EC 4.4.1.21
   S-Ribosyl-L-homocysteine => 4,5-dihydroxy-2,3-pentanedione + L-Homocysteine  (cytosol)
   Genes: LRIRT_RS08180

6. O-Acetyl-L-homoserine acetate-lyase (adding methanethiol) (AHSERL2), EC 2.5.1.49
   O Acetyl L homoserine + Hydrogen sulfide <=> Acetate + H+ + L-Homocysteine  (cytosol)
   Genes: LRIRT_RS09625

7. Cystathionine beta synthase (CYSTS), EC 4.2.1.22
   L-Homocysteine + L-Serine => L-Cystathionine + H2O  (cytosol)
   Genes: LRIRT_RS08020

8. Cystathionine g lyase (CYSTGL), EC 4.4.1.1
   L-Cystathionine + H2O => 2-Oxobutanoate + L-Cysteine + Ammonium  (cytosol)
   Genes: lp_3517_missing or LRIRT_RS01540

9. O-succinylhomoserine lyase (L-cysteine) (SHSL1), EC 2.5.1.48
   L-Cysteine + O-Succinyl-L-homoserine => L-Cystathionine + H+ + Succinate  (cytosol)
   Genes: LRIRT_RS01540

10. Cystathionine b-lyase (CYSTL), EC 4.4.1.8
   L-Cystathionine + H2O => L-Homocysteine + Ammonium + Pyruvate  (cytosol)
   Genes: (LRIRT_RS01540 or (b3008_missing or LRIRT_RS09810)) or (LRIRT_RS01540 or lp_3517_missing)

11. Homocysteine Methyltransferase (HCYSMT2), EC 2.1.1.10
   L-Homocysteine + S-Methyl-L-methionine => H+ + 2 L-Methionine  (cytosol)
   Genes: LRIRT_RS05655

12. Methionine g lyase (METGL), EC 4.4.1.11
   H2O + L-Methionine => 2-Oxobutanoate + Methanethiol + Ammonium  (cytosol)
   Genes: LRIRT_RS01540

13. 5-methyltetrahydropteroyltriglutamate-homocysteine S-methyltransferase (MHPGLUT), EC 2.1.1.14
   L-Homocysteine + 5-Methyltetrahydropteroyltri-L-glutamate => Tetrahydropteroyltri-L-glutamate + L-Methionine  (cytosol)
   Genes: LRIRT_RS09605 or LRIRT_RS05850

14. Homoserine O trans acetylase (HSERTA), EC 2.3.1.31
   Acetyl-CoA + L-Homoserine <=> O Acetyl L homoserine + Coenzyme A  (cytosol)
   Genes: LRIRT_RS09195

15. Homoserine O-succinyltransferase (HSST), EC 2.3.1.46
   L-Homoserine + Succinyl-CoA => Coenzyme A + O-Succinyl-L-homoserine  (cytosol)
   Genes: LRIRT_RS09195

16. L-methionine-S-oxide reductase (METSOXR1), EC 1.8.4.11, 1.8.4.13, 1.8.4.14
   L-Methionine Sulfoxide + Reduced thioredoxin => H2O + L-Methionine + Oxidized thioredoxin  (cytosol)
   Genes: (b3551_missing and b2582_missing) or (b2582_missing and LRIRT_RS06165) or (b3781_missing and LRIRT_RS06165) or (b3551_missing and b3781_missing)

17. L-methionine-R-sulfoxide reductase (METSOXR2), EC 1.8.4.11, 1.8.4.13, 1.8.4.14
   L-methionine-R-sulfoxide + Reduced thioredoxin => H2O + L-Methionine + Oxidized thioredoxin  (cytosol)
   Genes: (b1832_missing and b3781_missing) or (b2582_missing and LRIRT_RS00965) or (b3781_missing and LRIRT_RS00965) or (b1832_missing and b2582_missing)